One subsystem of 2702.469 (emmamglass/bacterialvaginosis_interactions), a genome-scale metabolic model of Gardnerella vaginalis: 3 reactions and 5 genes.
The model file names no subsystems; reactions are grouped by the subsystem or pathway that their identifiers have in BiGG, VMH, KEGG or MetaCyc, so a group may be only a fragment of its pathway.
Gene identifiers with a prefix, such as sgo:SGO_0459, appear to be sequence matches in KEGG and can belong to other species.

1. N-Succinyl-LL-2,6-diaminoheptanedioate amidohydrolase, EC 3.5.1.18
   N-Succinyl-L-2,6-diaminopimelate + H2O ⇌ Succinate + LL-2,6-Diaminopimelate  (cytosol)
   Genes: sgo:SGO_0459

2. Udp-N-Acetylmuramoyl-L-Alanyl-D-Glutamate:(L)-Meso-2,6-Diaminoheptanedioate Gamma-Ligase (Adp-Forming), EC 6.3.2.13
   meso-2,6-Diaminopimelate + UDP-N-acetylmuramoyl-L-alanyl-D-glutamate + ATP → UDP-N-acetylmuramoyl-L-alanyl-D-gamma-glutamyl-meso-2-6-diaminopimelate + ADP + Phosphate + H+  (cytosol)
   Genes: pacd:EGX94_09825 or blo:BL1356

3. UDP-N-acetylmuramoyl-L-alanyl-D-glutamyl-meso-2,6-diaminopimeloyl-D-alanyl-D-alanine synthetase, EC 6.3.2.10, 6.3.2.15
   Ala-Ala + ATP + UDP-N-acetylmuramoyl-L-alanyl-D-gamma-glutamyl-meso-2-6-diaminopimelate ⇌ UDP-N-acetylmuramoyl-L-alanyl-D-glutamyl-6-carboxy-L-lysyl-D-alanyl- D-alanine + ADP + Phosphate + H+  (cytosol)
   Genes: slac:SKTS_14590 or gvh:HMPREF9231_1087

Genes: sgo:SGO_0459, pacd:EGX94_09825, blo:BL1356, slac:SKTS_14590, gvh:HMPREF9231_1087

Subsystem: Lysine biosynthesis